One subsystem of SRR9274929.asm1 (Gibbons-Lab/2021_microbiome_course_data), a genome-scale metabolic model of an organism or community that the file does not name: 8 reactions and 1 gene.
The model file names no subsystems; reactions are grouped by the subsystem or pathway that their identifiers have in BiGG, VMH, KEGG or MetaCyc, so a group may be only a fragment of its pathway.

1. NADH hydratase
   H2O + NADH => (R)-NADHX  (cytosol)
   Genes: k141_1413_66 (can also be spontaneous)

2. NADHX epimerase
   Adenosine 5'-(3-{5-[(2S)-5-carbamoyl-2-hydroxy-3,4-dihydropyridin-1-yl]-5-deoxy-?-D-ribofuranosyl} dihydrogen diphosphate) <=> (R)-NADHX  (cytosol)

3. NADH hydratase
   H2O + NADH => Adenosine 5'-(3-{5-[(2S)-5-carbamoyl-2-hydroxy-3,4-dihydropyridin-1-yl]-5-deoxy-?-D-ribofuranosyl} dihydrogen diphosphate)  (cytosol)
   Genes: k141_1413_66 (can also be spontaneous)

4. NADHX dehydratase
   ADP + Adenosine 5'-(3-{5-[(2S)-5-carbamoyl-2-hydroxy-3,4-dihydropyridin-1-yl]-5-deoxy-?-D-ribofuranosyl} dihydrogen diphosphate) => AMP + H+ + NADH + Phosphate  (cytosol)

5. NADPH hydratase
   H2O + NADPH => (R)-NADPHX  (cytosol)
   Genes: k141_1413_66 (can also be spontaneous)

6. NADPHX epimerase
   (R)-NADPHX <=> (S)-NADPHX  (cytosol)

7. NADPHX dehydratase
   ADP + (S)-NADPHX => AMP + H+ + NADPH + Phosphate  (cytosol)

8. NADPH hydratase
   H2O + NADPH => (S)-NADPHX  (cytosol)
   Genes: k141_1413_66 (can also be spontaneous)

Subsystem: Metabolite Repair